Pathway: Peptidoglycan biosynthesis - Listeria monocytogenes SLCC5850 (serotype 1/2a)
KEGG pathway lmoc00550
Organism: Listeria monocytogenes SLCC5850 (serotype 1/2a) (Prokaryotes > Bacteria > Bacilli > Listeria)
Derived from the reference map by orthology, which does not show that the pathway is active here.
Class: Metabolism > Glycan biosynthesis and metabolism

## Reactions
  UDP-N-acetyl-alpha-D-glucosamine => UDP-N-acetyl-3-(1-carboxyvinyl)-D-glucosamine. Phosphoenolpyruvate + UDP-N-acetyl-alpha-D-glucosamine <=> UDP-N-acetyl-3-(1-carboxyvinyl)-D-glucosamine + Orthophosphate (R00660, EC 2.5.1.7). Catalysed by UDP-N-acetylglucosamine 1-carboxyvinyltransferase: murA-1 (LMOSLCC5850_2530), murA-2 (LMOSLCC5850_2556).
  UDP-N-acetyl-3-(1-carboxyvinyl)-D-glucosamine => UDP-N-acetylmuramate. UDP-N-acetylmuramate + NAD+ <=> UDP-N-acetyl-3-(1-carboxyvinyl)-D-glucosamine + NADH + H+ (R03191, EC 1.3.1.98). Catalysed by UDP-N-acetylmuramate dehydrogenase: murB (LMOSLCC5850_1479).
  UDP-N-acetylmuramate => UDP-N-acetylmuramoyl-L-alanine. ATP + UDP-N-acetylmuramate + L-Alanine <=> ADP + Orthophosphate + UDP-N-acetylmuramoyl-L-alanine (R03193, EC 6.3.2.8). Catalysed by UDP-N-acetylmuramate--alanine ligase: murC (LMOSLCC5850_1670).
  UDP-N-acetylmuramoyl-L-alanine => UDP-N-acetylmuramoyl-L-alanyl-D-glutamate. ATP + UDP-N-acetylmuramoyl-L-alanine + D-Glutamate <=> ADP + Orthophosphate + UDP-N-acetylmuramoyl-L-alanyl-D-glutamate (R02783, EC 6.3.2.9). Catalysed by UDP-N-acetylmuramoylalanine--D-glutamate ligase: murD (LMOSLCC5850_2098).
  UDP-N-acetylmuramoyl-L-alanyl-gamma-D-glutamyl-L-lysine + D-Alanyl-D-alanine => UDPMurNAc(oyl-L-Ala-D-gamma-Glu-L-Lys-D-Ala-D-Ala). ATP + UDP-N-acetylmuramoyl-L-alanyl-gamma-D-glutamyl-L-lysine + D-Alanyl-D-alanine <=> ADP + Orthophosphate + UDPMurNAc(oyl-L-Ala-D-gamma-Glu-L-Lys-D-Ala-D-Ala) (R04573, EC 6.3.2.10). Catalysed by UDP-N-acetylmuramoyl-tripeptide--D-alanyl-D-alanine ligase: murF (LMOSLCC5850_0855).
  UDPMurNAc(oyl-L-Ala-D-gamma-Glu-L-Lys-D-Ala-D-Ala) + di-trans,poly-cis-Undecaprenyl phosphate => MurAc(oyl-L-Ala-D-gamma-Glu-L-Lys-D-Ala-D-Ala)-diphospho-undecaprenol. UDPMurNAc(oyl-L-Ala-D-gamma-Glu-L-Lys-D-Ala-D-Ala) + di-trans,poly-cis-Undecaprenyl phosphate <=> UMP + MurAc(oyl-L-Ala-D-gamma-Glu-L-Lys-D-Ala-D-Ala)-diphospho-undecaprenol (R05629, EC 2.7.8.13). Catalysed by phospho-N-acetylmuramoyl-pentapeptide-transferase: mraY (LMOSLCC5850_2099).
  MurAc(oyl-L-Ala-D-gamma-Glu-L-Lys-D-Ala-D-Ala)-diphospho-undecaprenol => Undecaprenyl-diphospho-N-acetylmuramoyl-(N-acetylglucosamine)-L-alanyl-gamma-D-glutamyl-L-lysyl-D-alanyl-D-alanine. MurAc(oyl-L-Ala-D-gamma-Glu-L-Lys-D-Ala-D-Ala)-diphospho-undecaprenol + UDP-N-acetyl-alpha-D-glucosamine <=> Undecaprenyl-diphospho-N-acetylmuramoyl-(N-acetylglucosamine)-L-alanyl-gamma-D-glutamyl-L-lysyl-D-alanyl-D-alanine + UDP (R05662, EC 2.4.1.227). Catalysed by UDP-N-acetylglucosamine--N-acetylmuramyl-(pentapeptide) pyrophosphoryl-undecaprenol N-acetylglucosamine transferase: murG (LMOSLCC5850_2097).
  UDP-N-acetylmuramoyl-L-alanyl-D-glutamate => UDP-N-acetylmuramoyl-L-alanyl-gamma-D-glutamyl-meso-2,6-diaminopimelate. ATP + UDP-N-acetylmuramoyl-L-alanyl-D-glutamate + meso-2,6-Diaminoheptanedioate <=> ADP + Orthophosphate + UDP-N-acetylmuramoyl-L-alanyl-gamma-D-glutamyl-meso-2,6-diaminopimelate (R02788, EC 6.3.2.13). Catalysed by UDP-N-acetylmuramoyl-L-alanyl-D-glutamate--2,6-diaminopimelate ligase: murE (LMOSLCC5850_2100).
  UDP-N-acetylmuramoyl-L-alanyl-gamma-D-glutamyl-meso-2,6-diaminopimelate + D-Alanyl-D-alanine => UDP-N-acetylmuramoyl-L-alanyl-D-glutamyl-6-carboxy-L-lysyl-D-alanyl-D-alanine. ATP + UDP-N-acetylmuramoyl-L-alanyl-gamma-D-glutamyl-meso-2,6-diaminopimelate + D-Alanyl-D-alanine <=> ADP + Orthophosphate + UDP-N-acetylmuramoyl-L-alanyl-D-glutamyl-6-carboxy-L-lysyl-D-alanyl-D-alanine (R04617, EC 6.3.2.10). Catalysed by UDP-N-acetylmuramoyl-tripeptide--D-alanyl-D-alanine ligase: murF.
  UDP-N-acetylmuramoyl-L-alanyl-D-glutamyl-6-carboxy-L-lysyl-D-alanyl-D-alanine + di-trans,poly-cis-Undecaprenyl phosphate => Undecaprenyl-diphospho-N-acetylmuramoyl-L-alanyl-D-glutamyl-meso-2,6-diaminopimeloyl-D-alanyl-D-alanine. UDP-N-acetylmuramoyl-L-alanyl-D-glutamyl-6-carboxy-L-lysyl-D-alanyl-D-alanine + di-trans,poly-cis-Undecaprenyl phosphate <=> UMP + Undecaprenyl-diphospho-N-acetylmuramoyl-L-alanyl-D-glutamyl-meso-2,6-diaminopimeloyl-D-alanyl-D-alanine (R05630, EC 2.7.8.13). Catalysed by phospho-N-acetylmuramoyl-pentapeptide-transferase: mraY.
  Undecaprenyl-diphospho-N-acetylmuramoyl-L-alanyl-D-glutamyl-meso-2,6-diaminopimeloyl-D-alanyl-D-alanine => Undecaprenyl-diphospho-N-acetylmuramoyl-(N-acetylglucosamine)-L-alanyl-D-glutamyl-meso-2,6-diaminopimeloyl-D-alanyl-D-alanine. Undecaprenyl-diphospho-N-acetylmuramoyl-L-alanyl-D-glutamyl-meso-2,6-diaminopimeloyl-D-alanyl-D-alanine + UDP-N-acetyl-alpha-D-glucosamine <=> Undecaprenyl-diphospho-N-acetylmuramoyl-(N-acetylglucosamine)-L-alanyl-D-glutamyl-meso-2,6-diaminopimeloyl-D-alanyl-D-alanine + UDP (R05032, EC 2.4.1.227). Catalysed by UDP-N-acetylglucosamine--N-acetylmuramyl-(pentapeptide) pyrophosphoryl-undecaprenol N-acetylglucosamine transferase: murG.
  UDP-N-acetyl-3-(1-carboxyvinyl)-D-glucosamine => UDP-N-acetylmuramate. UDP-N-acetylmuramate + NADP+ <=> UDP-N-acetyl-3-(1-carboxyvinyl)-D-glucosamine + NADPH + H+ (R03192, EC 1.3.1.98). Catalysed by UDP-N-acetylmuramate dehydrogenase: murB.
  D-Alanine <=> D-Alanyl-D-alanine. ATP + 2 D-Alanine <=> ADP + Orthophosphate + D-Alanyl-D-alanine (R01150, EC 6.3.2.4). Catalysed by D-alanine-D-alanine ligase: ddlA (LMOSLCC5850_0854).
  di-trans,poly-cis-Undecaprenol => di-trans,poly-cis-Undecaprenyl phosphate. ATP + di-trans,poly-cis-Undecaprenol <=> ADP + di-trans,poly-cis-Undecaprenyl phosphate (R05626, EC 2.7.1.66). Catalysed by undecaprenol kinase: dgkA (LMOSLCC5850_1524).
  trans,trans-Farnesyl diphosphate => di-trans,poly-cis-Undecaprenyl diphosphate. trans,trans-Farnesyl diphosphate + 8 Isopentenyl diphosphate <=> di-trans,poly-cis-Undecaprenyl diphosphate + 8 Diphosphate (R06447, EC 2.5.1.31). Catalysed by undecaprenyl diphosphate synthase: uppS (LMOSLCC5850_1374).
  di-trans,poly-cis-Undecaprenyl diphosphate => di-trans,poly-cis-Undecaprenyl phosphate. di-trans,poly-cis-Undecaprenyl diphosphate + H2O <=> di-trans,poly-cis-Undecaprenyl phosphate + Orthophosphate (R05627, EC 3.6.1.27). Catalysed by undecaprenyl-diphosphatase: LMOSLCC5850_2079, LMOSLCC5850_1688.

## Other genes on the map
  pbpA-2 (LMOSLCC5850_1954): penicillin-binding protein [K05366; EC 2.4.99.28, 3.4.16.4]
  LMOSLCC5850_2297: penicillin-binding protein [K12555; EC 2.4.99.28, 3.4.16.4]
  pbpB (LMOSLCC5850_2101): penicillin-binding protein 2B [K08724]
  pbpA-1 (LMOSLCC5850_1498): penicillin-binding protein 2A [K21465]
  dacA (LMOSLCC5850_2767): D-alanyl-D-alanine carboxypeptidase [K07258; EC 3.4.16.4]
  LMOSLCC5850_1917: D-alanyl-D-alanine carboxypeptidase [K07260; EC 3.4.17.14]
